Path2Models BMID000000142540: Glycerophospholipid metabolism
Organism: Mycobacterium tuberculosis str. Beijing/NITR203
16 reactions and 19 genes.
The model assigns no subsystems; reactions are grouped by the KEGG pathway of their KEGG reaction, so a group may be only a fragment of its pathway. Arrows are two-way because the pipeline did not curate directions.

1. CDP-diacylglycerol:L-serine 3-phosphatidyltransferase (MNXR58187_i), EC 2.7.8.8
   H(+) + CMP + 3-sn-phosphatidyl-L-serine <-> a CDP-diacylglycerol + L-serine  (intracellular)
   Genes: J112_02325

2. CTP:phosphatidate cytidyltransferase (MNXR5890_i), EC 2.7.7.41
   H(+) + diphosphate(3-) + a CDP-diacylglycerol <-> H(+) + a 1,2-diacylglycerol-3-phosphate + CTP(3-)  (intracellular)
   Genes: J112_15430

3. acyl-CoA:1-acyl-sn-glycerol-3-phosphate 2-O-acyltransferase (MNXR7806_i), EC 2.3.1.51
   a 1,2-diacylglycerol-3-phosphate + CoA <-> 1-acyl-sn-glycerol 3-phosphate + acyl-CoA  (intracellular)
   Genes: J112_11705

4. acyl-CoA:sn-glycerol-3-phosphate 1-O-acyltransferase (MNXR6027_i), EC 2.3.1.15
   CoA + 1-acyl-sn-glycerol 3-phosphate <-> acyl-CoA + sn-glycerol 3-phosphate(2-)  (intracellular)
   Genes: J112_08325 or J112_13305

5. Phosphatidylglycerol cholinephosphohydrolase (MNXR59313_i), EC 3.1.4.3
   H2O + sn-glycerol 3-phosphate(2-) <-> H(+) + 1,2-diacyl-sn-glycerol + sn-glycerol 3-phosphate(2-)  (intracellular)
   Genes: J112_09375 or J112_12600 or J112_12615

6. Phosphatidylcholine cholinephosphohydrolase (MNXR26277_i), EC 3.1.4.3
   H(+) + choline phosphate + 1,2-diacyl-sn-glycerol <-> a 1,2-diacyl-sn-glycero-3-phosphocholine + H2O  (intracellular)
   Genes: J112_09375 or J112_12600 or J112_12615

7. Phosphatidylethanolamine ethanolaminephosphohydrolase (MNXR56065_i), EC 3.1.4.3
   H2O + sn-glycero-3-phosphoethanolamine zwitterion <-> phosphoethanolamine + 1,2-diacyl-sn-glycerol  (intracellular)
   Genes: J112_09375 or J112_12600 or J112_12615

8. sn-Glycero-3-phosphoethanolamine glycerophosphohydrolase (MNXR2803_i), EC 3.1.4.2, 3.1.4.46
   H2O + sn-glycero-3-phosphoethanolamine zwitterion <-> H(+) + ethanolamine + sn-glycerol 3-phosphate(2-)  (intracellular)
   Genes: J112_01720 or J112_20645

9. L-1-phosphatidylethanolamine:L-serine phosphatidyltransferase (MNXR57369_i), EC 2.7.8.29
   ethanolamine + 3-sn-phosphatidyl-L-serine <-> sn-glycero-3-phosphoethanolamine zwitterion + L-serine  (intracellular)
   Genes: J112_02330

10. Phsophatidyl-L-serine carboxy-lyase (MNXR56304_i), EC 4.1.1.65
   H(+) + 3-sn-phosphatidyl-L-serine <-> CO(2) + sn-glycero-3-phosphoethanolamine zwitterion  (intracellular)
   Genes: J112_02330

11. sn-Glycerol-3-phosphate:NAD+ 2-oxidoreductase (MNXR2438_i), EC 1.1.1.261, 1.1.1.8, 1.1.1.94
   H(+) + NADH(2-) + glycerone phosphate <-> sn-glycerol 3-phosphate(2-) + NAD(+)  (intracellular)
   Genes: J112_03020 or J112_15965

12. sn-Glycerol-3-phosphate:NADP+ 2-oxidoreductase (MNXR2439_i), EC 1.1.1.261, 1.1.1.94
   H(+) + NADPH + glycerone phosphate <-> NADP(+) + sn-glycerol 3-phosphate(2-)  (intracellular)
   Genes: J112_03020 or J112_15965

13. sn-Glycerol-3-phosphate:(acceptor) 2-oxidoreductase (MNXR55514_i), EC 1.1.5.3, 1.1.99.5
   H(+) + sn-glycerol 3-phosphate(2-) + FAD <-> H(+) + FADH2 + glycerone phosphate  (intracellular)
   Genes: J112_12075 or J112_17740

14. sn-Glycero-3-phosphocholine glycerophosphohydrolase (MNXR2802_i), EC 3.1.4.2, 3.1.4.46
   H2O + L-alpha-glycerophosphocholine <-> H(+) + sn-glycerol 3-phosphate(2-) + choline  (intracellular)
   Genes: J112_01720 or J112_20645

15. CDP-diacylglycerol:sn-glycerol-3-phosphate 3-phosphatidyltransferase (MNXR1099_i), EC 2.7.8.5
   H(+) + CMP + 3-(3-sn-phosphatidyl)-sn-glycerol 1-phosphate <-> a CDP-diacylglycerol + sn-glycerol 3-phosphate(2-)  (intracellular)
   Genes: J112_09730 or J112_14015 or J112_14715

16. CDP-diacylglycerol phosphatidylhydrolase (MNXR6664_i), EC 3.6.1.26
   H2O + a CDP-diacylglycerol <-> 2 H(+) + a 1,2-diacylglycerol-3-phosphate + CMP  (intracellular)
   Genes: J112_12260